One subsystem of KBase model GCF_000240165.1, a genome-scale metabolic model of Streptantibioticus cattleyicolor NRRL 8057 = DSM 46488: 4 reactions and 9 genes.
The model file names no subsystems; reactions are grouped by the subsystem or pathway that their identifiers have in BiGG, VMH, KEGG or MetaCyc, so a group may be only a fragment of its pathway.

- NADP + (S)-3-Hydroxybutyryl-CoA <-> NADPH + H+ + Acetoacetyl-CoA in the cytosol. (S)-3-Hydroxybutanoyl-CoA:NADP+ oxidoreductase (EC 1.1.1.157), encoded by SCATT_RS19855 and SCATT_RS29340 and SCATT_RS24650 and SCATT_RS22975.
- H+ + 4-Carboxymuconolactone -> CO2 + 3-oxoadipate-enol-lactone in the cytosol. 4-Carboxymuconolactone carboxy-lyase (EC 4.1.1.44), encoded by SCATT_RS31250.
- H2O + 3-oxoadipate-enol-lactone -> H+ + 3-Oxoadipate in the cytosol. 4-Carboxymethylbut-3-en-4-olide enol-lactonohydrolase (EC 3.1.1.24), encoded by SCATT_RS24975 and SCATT_RS22815 and SCATT_RS34455.
- 4-Carboxymuconolactone <-> H+ + 3-Carboxy-cis,cis-muconate in the cytosol. 2-Carboxy-2,5-dihydro-5-oxofuran-2-acetate lyase (decyclizing) (EC 5.5.1.2), encoded by SCATT_RS25960.

Subsystem: Benzoate degradation